ah2.chip8.200301_constrained (YahyaFarooqi/AntiGEM): Fatty Acid Degradation
Organism: Bacillus subtilis subsp. subtilis str. 168
5 reactions and 9 genes.
The model file names no subsystems; reactions are grouped by the subsystem or pathway that their identifiers have in BiGG, VMH, KEGG or MetaCyc, so a group may be only a fragment of its pathway.

1. Acyl-CoA dehydrogenase (hexanoyl-CoA) (ACOAD2), EC 1.3.1.44
   H+ + Trans-Hex-2-enoyl-CoA + NADH => Hexanoyl-CoA (n-C6:0CoA) + NAD+  (cytosol)
   Genes: acdA [BSU37170] or mmgC [BSU24150]

2. Acyl-CoA dehydrogenase (butanoyl-CoA) (ACOAD1), EC 1.3.1.44, 1.3.99.2, 1.3.1.9
   Crotonoyl-CoA + H+ + NADH => Butanoyl-CoA + NAD+  (cytosol)
   Genes: fadE [BSU32820] or mmgC [BSU24150] or acdA [BSU37170] or ldeJ [BSU18260] or ydbM [BSU04520]

3. Acyl-CoA dehydrogenase (octanoyl-CoA) (ACOAD3), EC 1.3.99.3
   H+ + NADH + Trans-Oct-2-enoyl-CoA => NAD+ + Octanoyl-CoA (n-C8:0CoA)  (cytosol)
   Genes: mmgC [BSU24150] or acdA [BSU37170]

4. Acyl-CoA dehydrogenase (tetradecanoyl-CoA) (ACOAD6), EC 1.3.99.3
   H+ + NADH + Trans-Tetradec-2-enoyl-CoA => NAD+ + Tetradecanoyl-CoA (n-C14:0CoA)  (cytosol)
   Genes: acdA [BSU37170] or mmgC [BSU24150]

5. Fatty acid  CoA ligase  octadecanoate (FACOAL180_2), EC 6.2.1.3
   ATP + CoA + Octadecanoate (n-C18:0) => AMP + Diphosphate + Stearyl CoA n C180CoA  (cytosol)
   Genes: lcfB [BSU10270] or yhfT [BSU10360] or ldeI [BSU18250] or lcfA [BSU28560]